One subsystem of 100886.328 (emmamglass/ProbioticsAndWomensHealth), a genome-scale metabolic model of Catenibacterium mitsuokai: 12 reactions and 16 genes.
The model file names no subsystems; reactions are grouped by the subsystem or pathway that their identifiers have in BiGG, VMH, KEGG or MetaCyc, so a group may be only a fragment of its pathway.
Identifiers like ebm:SG0102_06830 are KEGG genes, often of other species, which seem to stand in for this genome's matching genes.

1. Glycerophosphodiester phosphodiesterase (Glycerophosphoethanolamine), EC 3.1.4.2, 3.1.4.46
   Glycerophosphoethanolamine + H2O → Aminoethanol + H+ + Glycerol-3-phosphate  (cytosol)
   Genes: ebm:SG0102_06830 or acac:EYQ97_03840 or bcf:bcf_13095

2. CDPdiacylglycerol:sn-glycerol-3-phosphate 3-phosphatidyltransferase, EC 2.7.8.5
   Glycerol-3-phosphate + CDP-diacylglycerol ⇌ CMP + Phosphatidylglycerophosphate + H+  (cytosol)
   Genes: ebm:SG0102_21830

3. Phosphatidylglycerophosphate phosphohydrolase, EC 3.1.3.27
   H2O + Phosphatidylglycerophosphate ⇌ Phosphatidylglycerol + Phosphate  (cytosol)
   Genes: sag:SAG1718 or pib:BBD41_25135

4. Cdp-Diacylglycerol:Phosphatidylglycerol 3-Phosphatidyltransferase, EC 2.7.8.-
   CDP-diacylglycerol + Phosphatidylglycerol ⇌ Cardiolipin + CMP + H+  (cytosol)
   Genes: bpro:PMF13cell1_03668

5. cardiolipin synthase, EC 2.7.8.-
   2 Phosphatidylglycerol ⇌ Glycerol + Cardiolipin  (cytosol)
   Genes: anr:Ana3638_18280 or caba:SBC2_45820 or ebm:SG0102_03780 or rix:RO1_27020

6. 1.1.1.8-RXN, EC 1.1.1.94
   NAD + Glycerol-3-phosphate ⇌ NADH + H+ + Glycerone-phosphate  (cytosol)
   Genes: ebm:SG0102_21860

7. Glycerol-3-Phosphate Dehydrogenase (Nad(P)+)-(Nadp), EC 1.1.1.94
   NADP + Glycerol-3-phosphate ⇌ NADPH + H+ + Glycerone-phosphate  (cytosol)
   Genes: ebm:SG0102_21860

8. Sn-Glycero-3-Phosphocholine Glycerophosphohydrolase, EC 3.1.4.2, 3.1.4.46
   Glycerophosphocholine + H2O → Choline + H+ + Glycerol-3-phosphate  (cytosol)
   Genes: ebm:SG0102_06830 or acac:EYQ97_03840 or bcf:bcf_13095

9. CTP:phosphatidate cytidyltransferase, EC 2.7.7.41
   CTP + 1,2-diacyl-sn-glycerol 3-phosphate ⇌ PPi + CDP-diacylglycerol  (cytosol)
   Genes: ebm:SG0102_16050

10. Phsophatidyl-L-serine carboxy-lyase, EC 4.1.1.65
   ps_BS + H+ ⇌ Phosphatidylethanolamine + CO2  (cytosol)
   Genes: ebm:SG0102_29300 or lwl:FHG68_12300

11. Phosphatidylethanolamine 2-acylhydrolase, EC 3.1.1.4
   H2O + Phosphatidylethanolamine ⇌ L-2-Lysophosphatidylethanolamine + Carboxylic acid + H+  (cytosol)
   Genes: aal:EP13_12110

12. Phosphatidylcholine 2-acylhydrolase, EC 3.1.1.4
   Lecithin + H2O ⇌ 2-Lysolecithin + H+ + Fatty acid  (cytosol)
   Genes: aal:EP13_12110

Genes: ebm:SG0102_21830, ebm:SG0102_06830, acac:EYQ97_03840, bcf:bcf_13095, ebm:SG0102_16050, ebm:SG0102_21860, sag:SAG1718, pib:BBD41_25135, ebm:SG0102_29300, lwl:FHG68_12300, bpro:PMF13cell1_03668, anr:Ana3638_18280, caba:SBC2_45820, ebm:SG0102_03780, rix:RO1_27020, aal:EP13_12110

Subsystem: Glycerophospholipid metabolism